Cardiolipin Biosynthesis CL(10:0/a-13:0/i-19:0/21:0) (SMP0179554, PW181246)

Organism: Homo sapiens
Category: Metabolic

Summary
Cardiolipin (CL) is an important component of the inner mitochondrial membrane where it constitutes about 20% of the total lipid composition. It is essential for the optimal function of numerous enzymes that are involved in mitochondrial energy metabolism (Wikipedia). Cardiolipin biosynthesis occurs mainly in the mitochondria, but there also exists an alternative synthesis route for CDP-diacylglycerol that takes place in the endoplasmic reticulum. This second route may supplement this pathway. All membrane-localized enzymes are coloured dark green in the image. First, dihydroxyacetone phosphate (or glycerone phosphate) from glycolysis is used by the cytosolic enzyme glycerol-3-phosphate dehydrogenase [NAD(+)] to synthesize sn-glycerol 3-phosphate. Second, the mitochondrial outer membrane enzyme glycerol-3-phosphate acyltransferase esterifies an acyl-group to the sn-1 position of sn-glycerol 3-phosphate to form 1-acyl-sn-glycerol 3-phosphate (lysophosphatidic acid or LPA). Third, the enzyme 1-acyl-sn-glycerol-3-phosphate acyltransferase converts LPA into phosphatidic acid (PA or 1,2-diacyl-sn-glycerol 3-phosphate) by esterifying an acyl-group to the sn-2 position of the glycerol backbone. PA is then transferred to the inner mitochondrial membrane to continue cardiolipin synthesis. Fourth, magnesium-dependent phosphatidate cytidylyltransferase catalyzes the conversion of PA into CDP-diacylglycerol. Fifth, CDP-diacylglycerol--glycerol-3-phosphate 3-phosphatidyltransferase synthesizes phosphatidylglycerophosphate (PGP). Sixth, phosphatidylglycerophosphatase and protein-tyrosine phosphatase dephosphorylates PGP to form phosphatidylglycerol (PG). Last, cardiolipin synthase catalyzes the synthesis of cardiolipin by transferring a phosphatidyl group from a second CDP-diacylglycerol to PG. It requires a divalent metal cation cofactor.

Reactions among these elements
1. Dihydroxyacetone phosphate + NADH => Glycerol 3-phosphate + NAD; catalysed by Glycerol-3-phosphate dehydrogenase [NAD(+)], cytoplasmic (GPD1)
2. Decanoyl-CoA + Glycerol 3-phosphate => Coenzyme A + LysoPA(10:0/0:0); catalysed by Glycerol-3-phosphate acyltransferase (GPAM), glycerol-3-phosphate acyltransferase
3. LysoPA(10:0/0:0) + Anteisotridecanoyl-CoA => Coenzyme A + PA(10:0/a-13:0); catalysed by 1-Acyl-sn-glycerol-3-phosphate acyltransferase epsilon

Proteins
Glycerol-3-phosphate dehydrogenase [NAD(+)], cytoplasmic (GPD1, P21695); 1-Acyl-sn-glycerol-3-phosphate acyltransferase epsilon (AGPAT5, Q9NUQ2); Phosphatidate cytidylyltransferase 2 (CDS2, O95674); CDP-diacylglycerol--glycerol-3-phosphate 3-phosphatidyltransferase, mitochondrial (PGS1, Q32NB8); Phosphatidylglycerophosphatase and protein-tyrosine phosphatase 1 (PTPMT1, Q8WUK0); Glycerol-3-phosphate acyltransferase

Genes in the diagram
GPAM

Metabolites
Anteisotridecanoyl-CoA; Coenzyme A; Cytidine monophosphate; Cytidine triphosphate; Decanoyl-CoA; Dihydroxyacetone phosphate; Glycerol 3-phosphate; Hydrogen Ion; LysoPA(10:0/0:0); NAD; NADH; PA(10:0/a-13:0); PG(16:0/16:0); Phosphate; Pyrophosphate; Water

References
PMID 16678169, PMID 21173190, PMID 22409430, PMID 18238778, PMID 16460752, PMID 24549054, PMID 7772607, PMID 14702039, PMID 17974005